One subsystem of blankName (saracardoso/Metabolic_Models), a genome-scale metabolic model of Homo sapiens: 45 reactions and 44 genes.

1. MAR07200, EC 2.4.2.26
   [protein]-L-serine + UDP-xylose => H+ + UDP + Xyl-L-Ser-[protein]  (endoplasmic reticulum)
   Genes: XYLT2 or XYLT1
   KEGG R05925; MetaNetX MNXR105263, MNXR109949

2. MAR07202, EC 2.4.1.133
   UDP-galactose + Xyl-L-Ser-[protein] => Gal-Xyl-L-Ser-[protein] + H+ + UDP  (Golgi apparatus)
   Genes: B4GALT7
   KEGG R05926; MetaNetX MNXR100017, MNXR109950

3. MAR07203, EC 2.4.1.134
   Gal-Xyl-L-Ser-[protein] + UDP-galactose => Gal2-Xyl-L-Ser-[protein] + H+ + UDP  (Golgi apparatus)
   Genes: B3GALT6
   KEGG R05927; MetaNetX MNXR100016

4. MAR07205, EC 2.4.1.135
   Gal2-Xyl-L-Ser-[protein] + UDP-glucuronate => 3-beta-D-glucuronosyl-3-beta-D-galactosyl-4-beta-D-galactosyl-O-beta-D-xylosylprotein + H+ + UDP  (Golgi apparatus)
   Genes: B3GAT1 or B3GAT2 or B3GAT3
   KEGG R05928; MetaNetX MNXR100174, MNXR108999

5. MAR07206, EC 2.4.1.174
   3-beta-D-glucuronosyl-3-beta-D-galactosyl-4-beta-D-galactosyl-O-beta-D-xylosylprotein + UDP-N-acetyl-D-galactosamine => chondroitin sulfate precursor (GalNAc-GlcA-(Gal)2-Xyl-L-Ser (protein)) + H+ + UDP  (Golgi apparatus)
   Genes: CSGALNACT1 or CSGALNACT2
   KEGG R05929; MetaNetX MNXR109951, MNXR99995

6. MAR07491, EC 2.8.2.5, 2.8.2.35
   chondroitin sulfate precursor (GalNAc-GlcA-(Gal)2-Xyl-L-Ser (protein)) + 2 PAPS => chondroitin sulfate A (GalNAc4S-GlcA), B (IdoA2S-GalNAc4S), and E (GalNAc4,6diS-GlcA), precursor 1 + 2 H+ + 2 PAP  (Golgi apparatus)
   Genes: CHST12 or CHST14 or CHST11 or CHST13
   MetaNetX MNXR104173 Closed in the default model.

7. MAR07492, EC 2.8.2.17
   chondroitin sulfate A (GalNAc4S-GlcA), B (IdoA2S-GalNAc4S), and E (GalNAc4,6diS-GlcA), precursor 1 + 2 PAPS => chondroitin sulfate E (GalNAc4,6diS-GlcA), precursor 2 + 2 H+ + 2 PAP  (Golgi apparatus)
   Genes: CHST7
   MetaNetX MNXR104197 Closed in the default model.

8. MAR07493, EC 2.4.1.175, 2.4.1.226
   chondroitin sulfate E (GalNAc4,6diS-GlcA), precursor 2 + UDP-glucuronate => chondroitin sulfate E (GalNAc4,6diS-GlcA), precursor 3 + H+ + UDP  (Golgi apparatus)
   Genes: CHPF2 or CHPF or CHSY1 or CHSY3
   MetaNetX MNXR100169 Closed in the default model.

9. MAR07494, EC 2.4.1.226
   chondroitin sulfate E (GalNAc4,6diS-GlcA), precursor 3 + UDP-N-acetylglucosamine => chondroitin sulfate E (GalNAc4,6diS-GlcA), precursor 4 + H+ + UDP  (Golgi apparatus)
   Genes: CHPF or CHSY1 or CSGALNACT1 or CSGALNACT2 or CHSY3
   MetaNetX MNXR100000 Closed in the default model.

10. MAR07551
   chondroitin sulfate E (GalNAc4,6diS-GlcA), precursor 4 + PAPS => chondroitin sulfate E (GalNAc4,6diS-GlcA), precursor 5a + H+ + PAP  (Golgi apparatus)
   Genes: CHST12 or CHST14 or CHST11 or CHST13
   MetaNetX MNXR104175 Closed in the default model.

11. MAR07553, EC 2.8.2.17
   chondroitin sulfate E (GalNAc4,6diS-GlcA), precursor 5a + PAPS => chondroitin sulfate E (GalNAc4,6diS-GlcA) proteoglycan + H+ + PAP  (Golgi apparatus)
   Genes: CHST7
   MetaNetX MNXR104198 Closed in the default model.

12. MAR07552, EC 2.8.2.17, 2.8.2.33
   chondroitin sulfate E (GalNAc4,6diS-GlcA), precursor 4 + PAPS => chondroitin sulfate E (GalNAc4,6diS-GlcA), precursor 5b + H+ + PAP  (Golgi apparatus)
   Genes: CHST3 or CHST7 or CHST15
   MetaNetX MNXR104199 Closed in the default model.

13. MAR07554
   chondroitin sulfate E (GalNAc4,6diS-GlcA), precursor 5b + PAPS => chondroitin sulfate E (GalNAc4,6diS-GlcA) proteoglycan + H+ + PAP  (Golgi apparatus)
   Evidence: PMID 10956661
   MetaNetX MNXR104177 Closed in the default model.

14. MAR07495, EC 2.4.1.175, 2.4.1.226
   chondroitin sulfate A (GalNAc4S-GlcA), B (IdoA2S-GalNAc4S), and E (GalNAc4,6diS-GlcA), precursor 1 + UDP-glucuronate => chondroitin sulfate A (GalNAc4S-GlcA) and B (IdoA2S-GalNAc4S), precursor 2 + H+ + UDP  (Golgi apparatus)
   Genes: CHPF2 or CHPF or CHSY1 or CHSY3
   MetaNetX MNXR100166 Closed in the default model.

15. MAR07496, EC 2.4.1.226
   chondroitin sulfate A (GalNAc4S-GlcA) and B (IdoA2S-GalNAc4S), precursor 2 + UDP-N-acetylglucosamine => chondroitin sulfate A (GalNAc4S-GlcA) and B (IdoA2S-GalNAc4S), precursor 3 + H+ + UDP  (Golgi apparatus)
   Genes: CHPF or CHSY1 or CSGALNACT1 or CSGALNACT2 or CHSY3
   MetaNetX MNXR99997 Closed in the default model.

16. MAR07497
   chondroitin sulfate A (GalNAc4S-GlcA) and B (IdoA2S-GalNAc4S), precursor 3 => chondroitin sulfate B (IdoA2S-GalNAc4S), precursor 4  (Golgi apparatus)
   MetaNetX MNXR100164 Closed in the default model.

17. MAR07509, EC 2.8.2.5, 2.8.2.35
   chondroitin sulfate B (IdoA2S-GalNAc4S), precursor 4 + PAPS => chondroitin sulfate B (IdoA2S-GalNAc4s), precursor 5 + H+ + PAP  (Golgi apparatus)
   Genes: CHST12 or CHST14 or CHST11 or CHST13
   MetaNetX MNXR104178 Closed in the default model.

18. MAR07510, EC 5.1.3.19, 2.8.2.-
   chondroitin sulfate B (IdoA2S-GalNAc4s), precursor 5 + PAPS => chondroitin sulfate B - dermatan sulfate (IdoA2S-GalNAc4S) proteoglycan + H+ + PAP  (Golgi apparatus)
   Genes: DSE or UST
   MetaNetX MNXR104157 Closed in the default model.

19. MAR07498
   chondroitin sulfate A (GalNAc4S-GlcA) and B (IdoA2S-GalNAc4S), precursor 3 + PAPS => chondroitin sulfate A (GalNAc4S-GlcA) proteoglycan + H+ + PAP  (Golgi apparatus)
   Genes: CHST12 or CHST14 or CHST11 or CHST13
   MetaNetX MNXR104174 Closed in the default model.

20. MAR07519, EC 2.8.2.17, 2.8.2.33
   chondroitin sulfate precursor (GalNAc-GlcA-(Gal)2-Xyl-L-Ser (protein)) + 2 PAPS => chondroitin sulfate C (GalNAc6S-GlcA) and D (GlcNAc6S-GlcA2S), precursor 1 + 2 H+ + 2 PAP  (Golgi apparatus)
   Genes: CHST3 or CHST7 or CHST15
   MetaNetX MNXR104193

21. MAR07490
   chondroitin sulfate C (GalNAc6S-GlcA) and D (GlcNAc6S-GlcA2S), precursor 1 + 2 PAPS => chondroitin sulfate E (GalNAc4,6diS-GlcA), precursor 2 + 2 H+ + 2 PAP  (Golgi apparatus)
   MetaNetX MNXR104176 Closed in the default model.

22. MAR07520, EC 2.4.1.175, 2.4.1.226
   chondroitin sulfate C (GalNAc6S-GlcA) and D (GlcNAc6S-GlcA2S), precursor 1 + UDP-glucuronate => chondroitin sulfate C (GalNAc6S-GlcA), precursor 2 + H+ + UDP  (Golgi apparatus)
   Genes: CHPF2 or CHPF or CHSY1 or CHSY3
   MetaNetX MNXR100167

23. MAR07521, EC 2.4.1.226
   chondroitin sulfate C (GalNAc6S-GlcA), precursor 2 + UDP-N-acetylglucosamine => chondroitin sulfate C (GalNAc6S-GlcA), precursor 3 + H+ + UDP  (Golgi apparatus)
   Genes: CHPF or CHSY1 or CSGALNACT1 or CSGALNACT2 or CHSY3
   MetaNetX MNXR99998

24. MAR07522, EC 2.8.2.17, 2.8.2.33
   chondroitin sulfate C (GalNAc6S-GlcA), precursor 3 + PAPS => chondroitin sulfate C (GalNAc6S-GlcA) proteoglycan + H+ + PAP  (Golgi apparatus)
   Genes: CHST3 or CHST7 or CHST15
   MetaNetX MNXR104195

25. MAR07534, EC 2.8.2.-
   chondroitin sulfate C (GalNAc6S-GlcA) and D (GlcNAc6S-GlcA2S), precursor 1 + PAPS => chondroitin sulfate D (GlcNAc6S-GlcA2S) precursor 2 + H+ + PAP  (Golgi apparatus)
   Genes: UST
   MetaNetX MNXR104155 Closed in the default model.

26. MAR07535, EC 2.4.1.175, 2.4.1.226
   chondroitin sulfate D (GlcNAc6S-GlcA2S) precursor 2 + UDP-glucuronate => chondroitin sulfate D (GlcNAc6S-GlcA2S), precursor 3 + H+ + UDP  (Golgi apparatus)
   Genes: CHPF2 or CHPF or CHSY1 or CHSY3
   MetaNetX MNXR100168 Closed in the default model.

27. MAR07536, EC 2.4.1.226
   chondroitin sulfate D (GlcNAc6S-GlcA2S), precursor 3 + UDP-N-acetylglucosamine => chondroitin sulfate D (GlcNAc6S-GlcA2S), precursor 4 + H+ + UDP  (Golgi apparatus)
   Genes: CHPF or CHSY1 or CSGALNACT1 or CSGALNACT2 or CHSY3
   MetaNetX MNXR99999 Closed in the default model.

28. MAR07537, EC 2.8.2.17, 2.8.2.33
   chondroitin sulfate D (GlcNAc6S-GlcA2S), precursor 4 + PAPS => chondroitin sulfate D (GlcNAc6S-GlcA2S), precursor 5 + H+ + PAP  (Golgi apparatus)
   Genes: CHST3 or CHST7 or CHST15
   MetaNetX MNXR104196 Closed in the default model.

29. MAR07538, EC 2.8.2.-
   chondroitin sulfate D (GlcNAc6S-GlcA2S), precursor 5 + PAPS => chondroitin sulfate D (GlcNAc6S-GlcA2S) proteoglycan + H+ + PAP  (Golgi apparatus)
   Genes: UST
   MetaNetX MNXR104156 Closed in the default model.

30. MAR07207, EC 2.4.1.223
   3-beta-D-glucuronosyl-3-beta-D-galactosyl-4-beta-D-galactosyl-O-beta-D-xylosylprotein + UDP-N-acetylglucosamine => H+ + heparan sulfate, precursor 1 + UDP  (Golgi apparatus)
   Genes: EXTL3 or EXTL2
   KEGG R05930; MetaNetX MNXR100200, MNXR109952

31. MAR07208, EC 2.4.1.224, 2.4.1.225
   heparan sulfate, precursor 1 + UDP-glucuronate => H+ + heparan sulfate, precursor 2 + UDP  (Golgi apparatus)
   Genes: EXT2 and EXT1
   MetaNetX MNXR100170

32. MAR07209, EC 2.4.1.223, 2.4.1.224, 2.4.1.225
   heparan sulfate, precursor 2 + UDP-N-acetylglucosamine => H+ + heparan sulfate, precursor 3 + UDP  (Golgi apparatus)
   Genes: (EXT2 and EXT1) or EXTL3 or EXTL1
   MetaNetX MNXR100202

33. MAR07210, EC 2.4.1.224, 2.4.1.225
   heparan sulfate, precursor 3 + UDP-glucuronate => H+ + heparan sulfate, precursor 4 + UDP  (Golgi apparatus)
   Genes: EXT2 and EXT1
   MetaNetX MNXR100171

34. MAR07211, EC 2.4.1.223, 2.4.1.224, 2.4.1.225
   heparan sulfate, precursor 4 + UDP-N-acetylglucosamine => H+ + heparan sulfate, precursor 5 + UDP  (Golgi apparatus)
   Genes: (EXT2 and EXT1) or EXTL3 or EXTL1
   MetaNetX MNXR100203

35. MAR07212, EC 2.4.1.224, 2.4.1.225
   heparan sulfate, precursor 5 + UDP-glucuronate => H+ + heparan sulfate, precursor 6 + UDP  (Golgi apparatus)
   Genes: EXT2 and EXT1
   MetaNetX MNXR100172

36. MAR07213, EC 2.4.1.223, 2.4.1.224, 2.4.1.225
   heparan sulfate, precursor 6 + UDP-N-acetylglucosamine => H+ + heparan sulfate, precursor 7 + UDP  (Golgi apparatus)
   Genes: (EXT2 and EXT1) or EXTL3 or EXTL1
   MetaNetX MNXR100204

37. MAR07214, EC 2.4.1.224, 2.4.1.225
   heparan sulfate, precursor 7 + UDP-glucuronate => H+ + heparan sulfate, precursor 8 + UDP  (Golgi apparatus)
   Genes: EXT2 and EXT1
   MetaNetX MNXR100173

38. MAR07215, EC 2.4.1.223, 2.4.1.224, 2.4.1.225
   heparan sulfate, precursor 8 + UDP-N-acetylglucosamine => H+ + heparan sulfate, precursor 9 + UDP  (Golgi apparatus)
   Genes: (EXT2 and EXT1) or EXTL3 or EXTL1
   MetaNetX MNXR100205

39. MAR07216, EC 2.8.2.8
   4 H2O + heparan sulfate, precursor 9 + 4 PAPS => 4 acetate + 4 H+ + heparan sulfate, precursor 10 + 4 PAP  (Golgi apparatus)
   Genes: NDST1 or NDST4 or NDST3 or NDST2 or ENSG00000272916
   MetaNetX MNXR100194

40. MAR07217, EC 5.1.3.17
   heparan sulfate, precursor 10 => heparan sulfate, precursor 11  (Golgi apparatus)
   Genes: GLCE
   KEGG R04389; MetaNetX MNXR100165, MNXR108860

41. MAR07218, EC 2.8.2.-
   heparan sulfate, precursor 11 + 2 PAPS => 2 H+ + heparan sulfate, precursor 12 + 2 PAP  (Golgi apparatus)
   Genes: HS2ST1
   MetaNetX MNXR104158

42. MAR07219, EC 2.8.2.-
   heparan sulfate, precursor 12 + 3 PAPS => 3 H+ + heparan sulfate, precursor 13 + 3 PAP  (Golgi apparatus)
   Genes: HS6ST1 or HS6ST2 or HS6ST3
   MetaNetX MNXR104200

43. MAR07220, EC 2.8.2.23
   heparan sulfate, precursor 13 + PAPS => H+ + heparan sulfate, precursor 14 + PAP  (Golgi apparatus)
   Genes: HS3ST1 or HS3ST4 or HS3ST5
   MetaNetX MNXR104165

44. MAR07221, EC 2.8.2.23, 2.8.2.29
   heparan sulfate, precursor 14 + PAPS => H+ + heparan sulfate, precursor 15 + PAP  (Golgi apparatus)
   Genes: HS3ST2 or HS3ST4 or HS3ST5
   MetaNetX MNXR104166

45. MAR07222, EC 2.8.2.23, 2.8.2.30
   heparan sulfate, precursor 15 + PAPS => H+ + heparan sulfate proteoglycan + PAP  (Golgi apparatus)
   Genes: HS3ST1 or HS3ST3B1 or HS3ST3A1 or HS3ST6 or HS3ST4 or HS3ST5
   MetaNetX MNXR104167

Genes: XYLT2, XYLT1, B4GALT7, B3GALT6, B3GAT1, B3GAT2, B3GAT3, CSGALNACT1, CSGALNACT2, EXTL3, EXTL2, EXT2, EXT1, EXTL1, NDST1, NDST4, NDST3, NDST2, ENSG00000272916, GLCE, HS2ST1, HS6ST1, HS6ST2, HS6ST3, HS3ST1, HS3ST4, HS3ST5, HS3ST2, HS3ST3B1, HS3ST3A1, HS3ST6, CHST12, CHST14, CHST11, CHST13, CHST7, CHPF2, CHPF, CHSY1, CHSY3, DSE, UST, CHST3, CHST15

Subsystem: Chondroitin / heparan sulfate biosynthesis